Sphingolipid metabolism in Homo sapiens (part 1 of 2)
Subsystem of ecModel (SysBioChalmers/EnzymeConstrained_humanModels), a genome-scale metabolic model of Homo sapiens. It holds 217 reactions and 102 genes.

1. HMR_8224
   acetyl-CoA + GD3 → 9-O-acetylated-GD3 + CoA  (cytosol)
   Genes: SLC33A1

2. HMR_8226
   acetyl-CoA + GD3 → 9-O-acetylated-GD3 + CoA  (Golgi apparatus)
   Genes: SLC33A1

3. HMR_8227
   acetyl-CoA + GT3 → 9-O-acetylated-GT3 + CoA  (cytosol)
   Genes: SLC33A1

4. (No1) (HMR_0738No1)
   H+ [cytosol] + palmitoyl-CoA [cytosol] + serine [cytosol] + 0.00024155 prot_O15269 [extracellular] + 0.00024155 prot_O15270 [extracellular] + 0.00024155 prot_Q9NUV7 [extracellular] → 3-dehydrosphinganine [cytosol] + CO2 [cytosol] + CoA [cytosol]
   Genes: SPTLC1 and SPTLC2 and SPTLC3

5. (No1) (HMR_0741No1)
   3-dehydrosphinganine [cytosol] + H+ [cytosol] + NADPH [cytosol] + 0.00025961 prot_Q06136 [extracellular] → NADP+ [cytosol] + sphinganine [cytosol]
   Genes: KDSR

6. (arm) (arm_HMR_0744)
   ATP + sphinganine → pmet_HMR_0744  (cytosol)
   Genes: SPHK2 or DBP or SPHK1

7. (No1) (HMR_0744No1)
   pmet_HMR_0744 [cytosol] + 0.0065053 prot_Q9NRA0 [extracellular] → ADP [cytosol] + H+ [cytosol] + sphinganine-1-phosphate [cytosol]
   Genes: SPHK2

8. (arm) (arm_HMR_0746)
   H2O + sphinganine-1-phosphate → pmet_HMR_0746  (cytosol)
   Genes: PLPP1 or LPIN2 or LPIN3 or LPIN1 or PLPP2 or PLPP3

9. (No1) (HMR_0746No1)
   pmet_HMR_0746 [cytosol] + 7.8468e-07 prot_O14494 [extracellular] → Pi [cytosol] + sphinganine [cytosol]
   Genes: PLPP1

10. (arm) (arm_HMR_0750)
   acyl-CoA-LD-SM pool + sphinganine → pmet_HMR_0750  (cytosol)
   Genes: CERS4 or CERS5 or CERS2 or CERS6 or CERS1

11. (No1) (HMR_0750No1)
   pmet_HMR_0750 [cytosol] + 0.0046922 prot_Q9HA82 [extracellular] → CoA [cytosol] + dihydroceramide pool [cytosol] + H+ [cytosol]
   Genes: CERS4

12. (No1) (HMR_0715No1)
   dihydroceramide pool [cytosol] + H+ [cytosol] + NADPH [cytosol] + O2 [cytosol] + 0.00079365 prot_O15121 [extracellular] → H2O [cytosol] + NADP+ [cytosol] + phytoceramide pool [cytosol]
   Genes: DEGS1

13. (arm) (arm_HMR_0716)
   H+ + H2O + phytoceramide pool → pmet_HMR_0716  (cytosol)
   Genes: ACER3 or ASAH1

14. (No1) (HMR_0716No1)
   1.6614e-07 prot_Q9NUN7 [extracellular] + pmet_HMR_0716 [cytosol] → fatty acid-LD-SM pool [cytosol] + phytosphingosine [cytosol]
   Genes: ACER3

15. (reversible) (arm) (arm_HMR_0753_REV)
   fatty acid-LD-SM pool + sphinganine → pmet_HMR_0753_REV  (cytosol)
   Genes: ACER3 or ASAH1

16. (reversible) (No1) (HMR_0753_REVNo1)
   1.6614e-07 prot_Q9NUN7 [extracellular] + pmet_HMR_0753_REV [cytosol] → dihydroceramide pool [cytosol] + H+ [cytosol] + H2O [cytosol]
   Genes: ACER3

17. (arm) (arm_HMR_0753)
   dihydroceramide pool + H+ + H2O → pmet_HMR_0753  (cytosol)
   Genes: ACER3 or ASAH1

18. (No1) (HMR_0753No1)
   1.6614e-07 prot_Q9NUN7 [extracellular] + pmet_HMR_0753 [cytosol] → fatty acid-LD-SM pool [cytosol] + sphinganine [cytosol]
   Genes: ACER3

19. (No2) (HMR_0753No2)
   3.0466e-05 prot_Q13510 [extracellular] + pmet_HMR_0753 [cytosol] → fatty acid-LD-SM pool [cytosol] + sphinganine [cytosol]
   Genes: ASAH1

20. (No1) (HMR_0754No1)
   dihydroceramide pool [cytosol] + H+ [cytosol] + NADPH [cytosol] + O2 [cytosol] + 0.00079365 prot_O15121 [extracellular] → ceramide pool [cytosol] + 2 H2O [cytosol] + NADP+ [cytosol]
   Genes: DEGS1

21. (arm) (arm_HMR_0736)
   ceramide pool + PC-LD pool → pmet_HMR_0736  (cytosol)
   Genes: SGMS2 or SGMS1

22. (No1) (HMR_0736No1)
   0.00017921 prot_Q8NHU3 [extracellular] + pmet_HMR_0736 [cytosol] → 1,2-diacylglycerol-LD-TAG pool [cytosol] + SM pool [cytosol]
   Genes: SGMS2

23. Sphingomyelin Deacylase (SPHMDAc)
   H2O + SM pool → sphingosylphosphorylcholine + R Total  (cytosol)

24. (arm) (arm_HMR_8246)
   H2O + sphingosylphosphorylcholine → pmet_HMR_8246  (cytosol)
   Genes: SMPD3 or SMPD2 or SMPD4 or SMPD1

25. (No1) (HMR_8246No1)
   6.193e-07 prot_Q9NY59 [extracellular] + pmet_HMR_8246 [cytosol] → H+ [cytosol] + phosphocholine [cytosol] + sphingosine [cytosol]
   Genes: SMPD3

26. (arm) (arm_HMR_0773)
   ATP + sphingosine → pmet_HMR_0773  (cytosol)
   Genes: SPHK2 or DBP or SPHK1

27. (No1) (HMR_0773No1)
   0.0065053 prot_Q9NRA0 [extracellular] + pmet_HMR_0773 [cytosol] → ADP [cytosol] + H+ [cytosol] + sphingosine-1-phosphate [cytosol]
   Genes: SPHK2

28. (arm) (arm_HMR_0775)
   H2O + sphingosine-1-phosphate → pmet_HMR_0775  (cytosol)
   Genes: PLPP1 or LPIN2 or LPIN3 or LPIN1 or PLPP2 or PLPP3

29. (No1) (HMR_0775No1)
   7.8468e-07 prot_O14494 [extracellular] + pmet_HMR_0775 [cytosol] → Pi [cytosol] + sphingosine [cytosol]
   Genes: PLPP1

30. (No2) (HMR_0775No2)
   7.8468e-07 prot_Q92539 [extracellular] + pmet_HMR_0775 [cytosol] → Pi [cytosol] + sphingosine [cytosol]
   Genes: LPIN2

31. (No3) (HMR_0775No3)
   7.8468e-07 prot_Q9BQK8 [extracellular] + pmet_HMR_0775 [cytosol] → Pi [cytosol] + sphingosine [cytosol]
   Genes: LPIN3

32. (No4) (HMR_0775No4)
   7.8468e-07 prot_Q14693 [extracellular] + pmet_HMR_0775 [cytosol] → Pi [cytosol] + sphingosine [cytosol]
   Genes: LPIN1

33. (No5) (HMR_0775No5)
   7.8468e-07 prot_O43688 [extracellular] + pmet_HMR_0775 [cytosol] → Pi [cytosol] + sphingosine [cytosol]
   Genes: PLPP2

34. (No6) (HMR_0775No6)
   7.8468e-07 prot_O14495 [extracellular] + pmet_HMR_0775 [cytosol] → Pi [cytosol] + sphingosine [cytosol]
   Genes: PLPP3

35. (No1) (HMR_0779No1)
   sphingosine-1-phosphate [cytosol] + 4.6529e-06 prot_O95470 [extracellular] → ethanolamine-phosphate [cytosol] + hexadecenal [cytosol]
   Genes: SGPL1

36. (No1) (HMR_0748No1)
   ethanolamine-phosphate [cytosol] + hexadecanal [cytosol] + 4.6529e-06 prot_O95470 [extracellular] → sphinganine-1-phosphate [cytosol]
   Genes: SGPL1

37. HMR_0781, EC 1.3.1.27
   H+ + hexadecenal + NADPH → hexadecanal + NADP+  (cytosol)

38. (No2) (HMR_0773No2)
   0.0065053 prot_Q10586 [extracellular] + pmet_HMR_0773 [cytosol] → ADP [cytosol] + H+ [cytosol] + sphingosine-1-phosphate [cytosol]
   Genes: DBP

39. (No3) (HMR_0773No3)
   0.0065053 prot_Q9NYA1 [extracellular] + pmet_HMR_0773 [cytosol] → ADP [cytosol] + H+ [cytosol] + sphingosine-1-phosphate [cytosol]
   Genes: SPHK1

40. (No2) (HMR_8246No2)
   6.193e-07 prot_O60906 [extracellular] + pmet_HMR_8246 [cytosol] → H+ [cytosol] + phosphocholine [cytosol] + sphingosine [cytosol]
   Genes: SMPD2

41. (No3) (HMR_8246No3)
   6.193e-07 prot_Q9NXE4 [extracellular] + pmet_HMR_8246 [cytosol] → H+ [cytosol] + phosphocholine [cytosol] + sphingosine [cytosol]
   Genes: SMPD4

42. (No4) (HMR_8246No4)
   6.193e-07 prot_P17405 [extracellular] + pmet_HMR_8246 [cytosol] → H+ [cytosol] + phosphocholine [cytosol] + sphingosine [cytosol]
   Genes: SMPD1

43. (arm) (arm_HMR_0795)
   H2O + SM pool → pmet_HMR_0795  (cytosol)
   Genes: SMPD3 or SMPD2 or SMPD4 or SMPD1

44. (No1) (HMR_0795No1)
   pmet_HMR_0795 [cytosol] + 6.193e-07 prot_Q9NY59 [extracellular] → ceramide pool [cytosol] + H+ [cytosol] + phosphocholine [cytosol]
   Genes: SMPD3

45. (arm) (arm_HMR_0758)
   ceramide pool + CoA + H+ → pmet_HMR_0758  (cytosol)
   Genes: CERS4 or CERS5 or CERS2 or CERS6 or CERS1

46. (No1) (HMR_0758No1)
   0.0046922 prot_Q9HA82 [extracellular] + pmet_HMR_0758 [cytosol] → acyl-CoA-LD-SM pool [cytosol] + sphingosine [cytosol]
   Genes: CERS4

47. (No2) (HMR_0758No2)
   0.0046922 prot_Q8N5B7 [extracellular] + pmet_HMR_0758 [cytosol] → acyl-CoA-LD-SM pool [cytosol] + sphingosine [cytosol]
   Genes: CERS5

48. (No3) (HMR_0758No3)
   0.0046922 prot_Q96G23 [extracellular] + pmet_HMR_0758 [cytosol] → acyl-CoA-LD-SM pool [cytosol] + sphingosine [cytosol]
   Genes: CERS2

49. (No4) (HMR_0758No4)
   0.0046922 prot_Q6ZMG9 [extracellular] + pmet_HMR_0758 [cytosol] → acyl-CoA-LD-SM pool [cytosol] + sphingosine [cytosol]
   Genes: CERS6

50. (No5) (HMR_0758No5)
   0.0046922 prot_P27544 [extracellular] + pmet_HMR_0758 [cytosol] → acyl-CoA-LD-SM pool [cytosol] + sphingosine [cytosol]
   Genes: CERS1

51. (No1) (HMR_0760No1)
   ATP [cytosol] + ceramide pool [cytosol] + 0.00029219 prot_Q8TCT0 [extracellular] → ADP [cytosol] + ceramide-1P pool [cytosol] + H+ [cytosol]
   Genes: CERK

52. (arm) (arm_HMR_0767)
   ceramide-1P pool + H2O → pmet_HMR_0767  (cytosol)
   Genes: PLPP1 or LPIN2 or PLPPR2 or PLPPR3 or LPIN3 or LPIN1 or PLPP2 or PLPP5 or PLPP3 or PLPP4

53. (No1) (HMR_0767No1)
   7.8468e-07 prot_O14494 [extracellular] + pmet_HMR_0767 [cytosol] → ceramide pool [cytosol] + Pi [cytosol]
   Genes: PLPP1

54. (No1) (HMR_0761No1)
   ceramide pool [cytosol] + UDP-glucose [cytosol] + 0.10322 prot_Q16739 [extracellular] → glucosylceramide pool [cytosol] + H+ [cytosol] + UDP [cytosol]
   Genes: UGCG

55. (arm) (arm_HMR_0762)
   glucosylceramide pool + H2O → pmet_HMR_0762  (cytosol)
   Genes: GBA2 or GBA1

56. (No1) (HMR_0762No1)
   pmet_HMR_0762 [cytosol] + 7.9365e-06 prot_Q9HCG7 [extracellular] → ceramide pool [cytosol] + glucose [cytosol]
   Genes: GBA2

57. (No2) (HMR_0762No2)
   pmet_HMR_0762 [cytosol] + 7.9365e-06 prot_P04062 [extracellular] → ceramide pool [cytosol] + glucose [cytosol]
   Genes: GBA1

58. (No2) (HMR_0767No2)
   7.8468e-07 prot_Q92539 [extracellular] + pmet_HMR_0767 [cytosol] → ceramide pool [cytosol] + Pi [cytosol]
   Genes: LPIN2

59. (No3) (HMR_0767No3)
   pmet_HMR_0767 [cytosol] + 7.8468e-07 prot_Q96GM1 [extracellular] → ceramide pool [cytosol] + Pi [cytosol]
   Genes: PLPPR2

60. (No4) (HMR_0767No4)
   pmet_HMR_0767 [cytosol] + 7.8468e-07 prot_Q6T4P5 [extracellular] → ceramide pool [cytosol] + Pi [cytosol]
   Genes: PLPPR3

61. (No5) (HMR_0767No5)
   7.8468e-07 prot_Q9BQK8 [extracellular] + pmet_HMR_0767 [cytosol] → ceramide pool [cytosol] + Pi [cytosol]
   Genes: LPIN3

62. (No6) (HMR_0767No6)
   7.8468e-07 prot_Q14693 [extracellular] + pmet_HMR_0767 [cytosol] → ceramide pool [cytosol] + Pi [cytosol]
   Genes: LPIN1

63. (No7) (HMR_0767No7)
   7.8468e-07 prot_O43688 [extracellular] + pmet_HMR_0767 [cytosol] → ceramide pool [cytosol] + Pi [cytosol]
   Genes: PLPP2

64. (No8) (HMR_0767No8)
   pmet_HMR_0767 [cytosol] + 7.8468e-07 prot_Q8NEB5 [extracellular] → ceramide pool [cytosol] + Pi [cytosol]
   Genes: PLPP5

65. (No9) (HMR_0767No9)
   7.8468e-07 prot_O14495 [extracellular] + pmet_HMR_0767 [cytosol] → ceramide pool [cytosol] + Pi [cytosol]
   Genes: PLPP3

66. (No10) (HMR_0767No10)
   pmet_HMR_0767 [cytosol] + 7.8468e-07 prot_Q5VZY2 [extracellular] → ceramide pool [cytosol] + Pi [cytosol]
   Genes: PLPP4

67. (No2) (HMR_0795No2)
   pmet_HMR_0795 [cytosol] + 6.193e-07 prot_O60906 [extracellular] → ceramide pool [cytosol] + H+ [cytosol] + phosphocholine [cytosol]
   Genes: SMPD2

68. (No3) (HMR_0795No3)
   pmet_HMR_0795 [cytosol] + 6.193e-07 prot_Q9NXE4 [extracellular] → ceramide pool [cytosol] + H+ [cytosol] + phosphocholine [cytosol]
   Genes: SMPD4

69. (No4) (HMR_0795No4)
   pmet_HMR_0795 [cytosol] + 6.193e-07 prot_P17405 [extracellular] → ceramide pool [cytosol] + H+ [cytosol] + phosphocholine [cytosol]
   Genes: SMPD1

70. (No2) (HMR_0736No2)
   0.00017921 prot_Q86VZ5 [extracellular] + pmet_HMR_0736 [cytosol] → 1,2-diacylglycerol-LD-TAG pool [cytosol] + SM pool [cytosol]
   Genes: SGMS1

71. (No1) (HMR_8219No1)
   dihydroceramide pool [cytosol] + NADP+ [cytosol] + 0.00079365 prot_O15121 [extracellular] → ceramide pool [cytosol] + H+ [cytosol] + NADPH [cytosol]
   Genes: DEGS1

72. (No1) (HMR_8220No1)
   dihydroceramide pool [cytosol] + FAD [cytosol] + 0.00079365 prot_O15121 [extracellular] → ceramide pool [cytosol] + FADH2 [cytosol]
   Genes: DEGS1

73. (reversible) (No2) (HMR_0753_REVNo2)
   3.0466e-05 prot_Q13510 [extracellular] + pmet_HMR_0753_REV [cytosol] → dihydroceramide pool [cytosol] + H+ [cytosol] + H2O [cytosol]
   Genes: ASAH1

74. (No2) (HMR_0716No2)
   pmet_HMR_0716 [cytosol] + 3.0466e-05 prot_Q13510 [extracellular] → fatty acid-LD-SM pool [cytosol] + phytosphingosine [cytosol]
   Genes: ASAH1

75. (No2) (HMR_0750No2)
   pmet_HMR_0750 [cytosol] + 0.0046922 prot_Q8N5B7 [extracellular] → CoA [cytosol] + dihydroceramide pool [cytosol] + H+ [cytosol]
   Genes: CERS5

76. (No3) (HMR_0750No3)
   pmet_HMR_0750 [cytosol] + 0.0046922 prot_Q96G23 [extracellular] → CoA [cytosol] + dihydroceramide pool [cytosol] + H+ [cytosol]
   Genes: CERS2

77. (No4) (HMR_0750No4)
   pmet_HMR_0750 [cytosol] + 0.0046922 prot_Q6ZMG9 [extracellular] → CoA [cytosol] + dihydroceramide pool [cytosol] + H+ [cytosol]
   Genes: CERS6

78. (No5) (HMR_0750No5)
   pmet_HMR_0750 [cytosol] + 0.0046922 prot_P27544 [extracellular] → CoA [cytosol] + dihydroceramide pool [cytosol] + H+ [cytosol]
   Genes: CERS1

79. (No2) (HMR_0746No2)
   pmet_HMR_0746 [cytosol] + 7.8468e-07 prot_Q92539 [extracellular] → Pi [cytosol] + sphinganine [cytosol]
   Genes: LPIN2

80. (No3) (HMR_0746No3)
   pmet_HMR_0746 [cytosol] + 7.8468e-07 prot_Q9BQK8 [extracellular] → Pi [cytosol] + sphinganine [cytosol]
   Genes: LPIN3

81. (No4) (HMR_0746No4)
   pmet_HMR_0746 [cytosol] + 7.8468e-07 prot_Q14693 [extracellular] → Pi [cytosol] + sphinganine [cytosol]
   Genes: LPIN1

82. (No5) (HMR_0746No5)
   pmet_HMR_0746 [cytosol] + 7.8468e-07 prot_O43688 [extracellular] → Pi [cytosol] + sphinganine [cytosol]
   Genes: PLPP2

83. (No6) (HMR_0746No6)
   pmet_HMR_0746 [cytosol] + 7.8468e-07 prot_O14495 [extracellular] → Pi [cytosol] + sphinganine [cytosol]
   Genes: PLPP3

84. (No2) (HMR_0744No2)
   pmet_HMR_0744 [cytosol] + 0.0065053 prot_Q10586 [extracellular] → ADP [cytosol] + H+ [cytosol] + sphinganine-1-phosphate [cytosol]
   Genes: DBP

85. (No3) (HMR_0744No3)
   pmet_HMR_0744 [cytosol] + 0.0065053 prot_Q9NYA1 [extracellular] → ADP [cytosol] + H+ [cytosol] + sphinganine-1-phosphate [cytosol]
   Genes: SPHK1

86. (arm) (arm_HMR_0783)
   H2O + sphingosine-1-phosphate → pmet_HMR_0783  (extracellular)
   Genes: PLPP1 or PLPP2 or PLPP3

87. (No1) (HMR_0783No1)
   7.8468e-07 prot_O14494 + pmet_HMR_0783 → Pi + sphingosine  (extracellular)
   Genes: PLPP1

88. (No2) (HMR_0783No2)
   7.8468e-07 prot_O43688 + pmet_HMR_0783 → Pi + sphingosine  (extracellular)
   Genes: PLPP2

89. (No3) (HMR_0783No3)
   7.8468e-07 prot_O14495 + pmet_HMR_0783 → Pi + sphingosine  (extracellular)
   Genes: PLPP3

90. (No1) (HMR_8147No1)
   glucosylceramide pool [Golgi apparatus] + UDP-galactose [Golgi apparatus] + 0.0015694 prot_Q9Y2A9 [extracellular] → H+ [Golgi apparatus] + LacCer pool [Golgi apparatus] + UDP [Golgi apparatus]
   Genes: B3GNT3

91. (No1) (HMR_8148No1)
   LacCer pool [Golgi apparatus] + UDP-galactose [Golgi apparatus] + 4444.44 prot_Q9NPC4 [extracellular] → globotriaosylceramide [Golgi apparatus] + H+ [Golgi apparatus] + UDP [Golgi apparatus]
   Genes: A4GALT

92. (No1) (HMR_8149No1)
   globotriaosylceramide [Golgi apparatus] + UDP-N-acetyl-D-galactosamine [Golgi apparatus] + 0.24582 prot_O75752 [extracellular] → globoside [Golgi apparatus] + H+ [Golgi apparatus] + UDP [Golgi apparatus]
   Genes: B3GALNT1

93. (No1) (HMR_8150No1)
   globoside [Golgi apparatus] + UDP-galactose [Golgi apparatus] + 5.4616e-08 prot_Q9Y2C3 [extracellular] → galactosylgloboside [Golgi apparatus] + H+ [Golgi apparatus] + UDP [Golgi apparatus]
   Genes: B3GALT5

94. (arm) (arm_HMR_8155)
   CMP-N-acetylneuraminate + galactosylgloboside → pmet_HMR_8155  (Golgi apparatus)
   Genes: ST3GAL1 or ST3GAL4 or ST3GAL2

95. (No1) (HMR_8155No1)
   8.6806e-06 prot_Q11201 [extracellular] + pmet_HMR_8155 [Golgi apparatus] → CMP [Golgi apparatus] + H+ [Golgi apparatus] + sialyl-galactosylgloboside [Golgi apparatus]
   Genes: ST3GAL1

96. (No2) (HMR_8155No2)
   0.00047081 prot_Q11206 [extracellular] + pmet_HMR_8155 [Golgi apparatus] → CMP [Golgi apparatus] + H+ [Golgi apparatus] + sialyl-galactosylgloboside [Golgi apparatus]
   Genes: ST3GAL4

97. (No3) (HMR_8155No3)
   8.6806e-06 prot_Q16842 [extracellular] + pmet_HMR_8155 [Golgi apparatus] → CMP [Golgi apparatus] + H+ [Golgi apparatus] + sialyl-galactosylgloboside [Golgi apparatus]
   Genes: ST3GAL2

98. (No1) (HMR_8198No1)
   globoside [Golgi apparatus] + UDP-N-acetyl-D-galactosamine [Golgi apparatus] + 8.0051e-05 prot_Q8N5D6 [extracellular] → alpha-GalNAc-globoside [Golgi apparatus] + H+ [Golgi apparatus] + UDP [Golgi apparatus]
   Genes: GBGT1

99. (No1) (HMR_8165No1)
   LacCer pool [Golgi apparatus] + UDP-N-acetyl-D-galactosamine [Golgi apparatus] + 3.0418e-08 prot_Q00973 [extracellular] → GA2 [Golgi apparatus] + H+ [Golgi apparatus] + UDP [Golgi apparatus]
   Genes: B4GALNT1

100. (No1) (HMR_8166No1)
   GA2 [Golgi apparatus] + UDP-galactose [Golgi apparatus] + 5.4616e-08 prot_O96024 [extracellular] → GA1 [Golgi apparatus] + H+ [Golgi apparatus] + UDP [Golgi apparatus]
   Genes: B3GALT4

101. (arm) (arm_HMR_8167)
   CMP-N-acetylneuraminate + GA1 → pmet_HMR_8167  (Golgi apparatus)
   Genes: ST3GAL1 or ST3GAL4 or ST3GAL2

102. (No1) (HMR_8167No1)
   8.6806e-06 prot_Q11201 [extracellular] + pmet_HMR_8167 [Golgi apparatus] → CMP [Golgi apparatus] + GM1b [Golgi apparatus] + H+ [Golgi apparatus]
   Genes: ST3GAL1

103. (arm) (arm_HMR_8168)
   CMP-N-acetylneuraminate + GM1b → pmet_HMR_8168  (Golgi apparatus)
   Genes: ST6GALNAC4 or ST6GALNAC6

104. (No1) (HMR_8168No1)
   pmet_HMR_8168 [Golgi apparatus] + 0.00047081 prot_Q9H4F1 [extracellular] → CMP [Golgi apparatus] + GD1alpha [Golgi apparatus] + H+ [Golgi apparatus]
   Genes: ST6GALNAC4

105. (No2) (HMR_8168No2)
   pmet_HMR_8168 [Golgi apparatus] + 0.00047081 prot_Q969X2 [extracellular] → CMP [Golgi apparatus] + GD1alpha [Golgi apparatus] + H+ [Golgi apparatus]
   Genes: ST6GALNAC6

106. (No2) (HMR_8167No2)
   0.00047081 prot_Q11206 [extracellular] + pmet_HMR_8167 [Golgi apparatus] → CMP [Golgi apparatus] + GM1b [Golgi apparatus] + H+ [Golgi apparatus]
   Genes: ST3GAL4

107. (No3) (HMR_8167No3)
   8.6806e-06 prot_Q16842 [extracellular] + pmet_HMR_8167 [Golgi apparatus] → CMP [Golgi apparatus] + GM1b [Golgi apparatus] + H+ [Golgi apparatus]
   Genes: ST3GAL2

108. (No1) (HMR_8184No1)
   CMP-N-acetylneuraminate [Golgi apparatus] + LacCer pool [Golgi apparatus] + 0.45929 prot_Q9UNP4 [extracellular] → CMP [Golgi apparatus] + GM3 [Golgi apparatus] + H+ [Golgi apparatus]
   Genes: ST3GAL5

109. (No1) (HMR_8190No1)
   GM3 [Golgi apparatus] + UDP-N-acetyl-D-galactosamine [Golgi apparatus] + 3.0418e-08 prot_Q00973 [extracellular] → GM2 [Golgi apparatus] + UDP [Golgi apparatus]
   Genes: B4GALNT1

110. (No1) (HMR_8185No1)
   GM2 [Golgi apparatus] + UDP-galactose [Golgi apparatus] + 5.4616e-08 prot_O96024 [extracellular] → GM1 [Golgi apparatus] + UDP [Golgi apparatus]
   Genes: B3GALT4

111. (arm) (arm_HMR_8188)
   CMP-N-acetylneuraminate + GM1 → pmet_HMR_8188  (Golgi apparatus)
   Genes: ST3GAL1 or ST3GAL4 or ST3GAL2

112. (No1) (HMR_8188No1)
   8.6806e-06 prot_Q11201 [extracellular] + pmet_HMR_8188 [Golgi apparatus] → CMP [Golgi apparatus] + GD1a [Golgi apparatus]
   Genes: ST3GAL1

113. (No1) (HMR_8175No1)
   CMP-N-acetylneuraminate [Golgi apparatus] + GD1a [Golgi apparatus] + 0.00047081 prot_Q969X2 [extracellular] → CMP [Golgi apparatus] + GT1aalpha [Golgi apparatus] + H+ [Golgi apparatus]
   Genes: ST6GALNAC6

114. (No2) (HMR_8188No2)
   0.00047081 prot_Q11206 [extracellular] + pmet_HMR_8188 [Golgi apparatus] → CMP [Golgi apparatus] + GD1a [Golgi apparatus]
   Genes: ST3GAL4

115. (No3) (HMR_8188No3)
   8.6806e-06 prot_Q16842 [extracellular] + pmet_HMR_8188 [Golgi apparatus] → CMP [Golgi apparatus] + GD1a [Golgi apparatus]
   Genes: ST3GAL2

116. (No1) (HMR_8180No1)
   CMP-N-acetylneuraminate [Golgi apparatus] + GD3 [Golgi apparatus] + 0.00047081 prot_O15466 [extracellular] → CMP [Golgi apparatus] + GT3 [Golgi apparatus] + H+ [Golgi apparatus]
   Genes: ST8SIA5

117. HMR_8228
   acetyl-CoA + GT3 → 9-O-acetylated-GT3 + CoA  (Golgi apparatus)
   Genes: SLC33A1

118. (No1) (HMR_8192No1)
   GT3 [Golgi apparatus] + UDP-N-acetyl-D-galactosamine [Golgi apparatus] + 3.0418e-08 prot_Q00973 [extracellular] → GT2 [Golgi apparatus] + H+ [Golgi apparatus] + UDP [Golgi apparatus]
   Genes: B4GALNT1

119. (No1) (HMR_8191No1)
   GD3 [Golgi apparatus] + UDP-N-acetyl-D-galactosamine [Golgi apparatus] + 3.0418e-08 prot_Q00973 [extracellular] → GD2 [Golgi apparatus] + H+ [Golgi apparatus] + UDP [Golgi apparatus]
   Genes: B4GALNT1

120. (No1) (HMR_8186No1)
   GD2 [Golgi apparatus] + UDP-galactose [Golgi apparatus] + 5.4616e-08 prot_O96024 [extracellular] → GD1b [Golgi apparatus] + H+ [Golgi apparatus] + UDP [Golgi apparatus]
   Genes: B3GALT4

121. (arm) (arm_HMR_8189)
   CMP-N-acetylneuraminate + GD1b → pmet_HMR_8189  (Golgi apparatus)
   Genes: ST3GAL1 or ST3GAL4 or ST3GAL2

122. (No1) (HMR_8189No1)
   8.6806e-06 prot_Q11201 [extracellular] + pmet_HMR_8189 [Golgi apparatus] → CMP [Golgi apparatus] + GT1b [Golgi apparatus] + H+ [Golgi apparatus]
   Genes: ST3GAL1

123. (No1) (HMR_8178No1)
   CMP-N-acetylneuraminate [Golgi apparatus] + GT1b [Golgi apparatus] + 0.00047081 prot_Q969X2 [extracellular] → CMP [Golgi apparatus] + GQ1balpha [Golgi apparatus] + H+ [Golgi apparatus]
   Genes: ST6GALNAC6

124. (No2) (HMR_8189No2)
   0.00047081 prot_Q11206 [extracellular] + pmet_HMR_8189 [Golgi apparatus] → CMP [Golgi apparatus] + GT1b [Golgi apparatus] + H+ [Golgi apparatus]
   Genes: ST3GAL4

125. (No3) (HMR_8189No3)
   8.6806e-06 prot_Q16842 [extracellular] + pmet_HMR_8189 [Golgi apparatus] → CMP [Golgi apparatus] + GT1b [Golgi apparatus] + H+ [Golgi apparatus]
   Genes: ST3GAL2